Reactions with no subsystem in Salmonella enterica subsp. enterica serovar Heidelberg str. B182 (part 4 of 6)
Subsystem of Path2Models BMID000000142085, a genome-scale metabolic model of Salmonella enterica subsp. enterica serovar Heidelberg str. B182. It holds 889 reactions and 583 genes.

421. MNXR64080_i, EC 1.1.1.100
   H(+) + a cis-delta5-3-oxo-C24:1-[acp] + NADPH <-> a cis-delta5-3-hydroxyC24:1-[acp] + NADP(+)  (intracellular)
   Genes: MetaCyc_GH9O_2325_MONOMER

422. MNXR64056_i, EC 1.1.1.100
   H(+) + a cis,cis-delta7,25-3-oxo-C44:2-[acp] + NADPH <-> a cis,cis-delta7,25-3-hydroxyC44:2-[acp] + NADP(+)  (intracellular)
   Genes: MetaCyc_GH9O_2325_MONOMER

423. MNXR62742_i, EC 1.1.1.100
   H(+) + NADPH + a 3-oxo-docosapentaenoyl [acp] <-> NADP(+) + 3R-hydroxy-docosapentaenoyl [acp]  (intracellular)
   Genes: MetaCyc_GH9O_2325_MONOMER

424. MNXR20969_i, EC 1.1.1.100
   H(+) + a 3-oxo-cis-Δ9-hexadecenoyl-[acp] + NADPH <-> a 3R-hydroxy cis Δ9-hexadecenoyl-[acp] + NADP(+)  (intracellular)
   Genes: MetaCyc_GH9O_2325_MONOMER

425. MNXR20970_i, EC 4.2.1.59
   a 3R-hydroxy cis Δ9-hexadecenoyl-[acp] <-> a trans-Δ3-cis-Δ9-hexadecenoyl-[acp] + H2O  (intracellular)

426. MNXR20971_i, EC 1.3.1.10
   H(+) + a trans-Δ3-cis-Δ9-hexadecenoyl-[acp] + NADPH <-> NADP(+) + a palmitoleoyl-[acp]  (intracellular)

427. MNXR36778_i, EC 2.3.1.179
   a 3-oxo-cis-vaccenoyl-[acp] + CO(2) + holo-[acyl-carrier protein] <-> a palmitoleoyl-[acp] + a malonyl-[acp]  (intracellular)
   Genes: MetaCyc_GH9O_590_MONOMER

428. MNXR37224_i, EC 2.3.1.-
   (KDO)2-(palmitoleoyl)-lipid IVA + holo-[acyl-carrier protein] <-> a palmitoleoyl-[acp] + (KDO)2-lipid IVA  (intracellular)

429. MNXR37888_i, EC 3.1.2.14
   H2O + a palmitoleoyl-[acp] <-> H(+) + holo-[acyl-carrier protein] + palmitoleate  (intracellular)

430. MNXR64069_i, EC 2.3.1.179
   a cis,cis-delta7,25-C44:2-[acp] + a malonyl-[acp] <-> a cis,cis-delta9,27-3-oxo-C46:2-[acp] + CO(2) + holo-[acyl-carrier protein]  (intracellular)
   Genes: MetaCyc_GH9O_590_MONOMER

431. MNXR64073_i, EC 1.1.1.100
   H(+) + a cis,cis-delta9,27-3-oxo-C46:2-[acp] + NADPH <-> a cis,cis-delta9,27-3-hydroxyC46:2-[acp] + NADP(+)  (intracellular)
   Genes: MetaCyc_GH9O_2325_MONOMER

432. MNXR23864_i, EC 1.1.1.100
   H(+) + NADPH + a 3-oxo-hexanoyl-[acp] <-> an (R)-3-hydroxyhexanoyl-[acp] + NADP(+)  (intracellular)
   Genes: MetaCyc_GH9O_2325_MONOMER

433. MNXR64086_i, EC 1.1.1.100
   H(+) + a cis-delta17-3-oxo-C36:1-[acp] + NADPH <-> a cis-delta17-3-hydroxyC36:1-[acp] + NADP(+)  (intracellular)
   Genes: MetaCyc_GH9O_2325_MONOMER

434. MNXR62733_i, EC 1.1.1.100
   H(+) + NADPH + 3-oxo-eicosatrienoyl-CoA <-> NADP(+) + 3-hydroxy-eicosatrienoyl-CoA  (intracellular)
   Genes: MetaCyc_GH9O_2325_MONOMER

435. MNXR23861_i, EC 1.1.1.100
   H(+) + NADPH + an acetoacetyl-[acp] <-> NADP(+) + a (R)-3-hydroxybutanoyl-[acp]  (intracellular)
   Genes: MetaCyc_GH9O_2325_MONOMER

436. RXN0-7020
   2,5-didehydro-D-gluconate + NADPH + H(+) <-> 2-dehydro-L-idonate + NADP(+)  (intracellular)
   Genes: MetaCyc_GH9O_3352_MONOMER or MetaCyc_GH9O_3940_MONOMER

437. MNXR64075_i, EC 1.1.1.100
   H(+) + a cis,cis-delta11,23-3-oxo-C42:2-[acp] + NADPH <-> a cis,cis-delta11,23-3-hydroxyC42:2-[acp] + NADP(+)  (intracellular)
   Genes: MetaCyc_GH9O_2325_MONOMER

438. MNXR23874_i, EC 1.1.1.100
   H(+) + NADPH + a 3-oxo-dodecanoyl-[acp] <-> a (R)-3-hydroxydodecanoyl-[acp] + NADP(+)  (intracellular)
   Genes: MetaCyc_GH9O_2325_MONOMER

439. MNXR64058_i, EC 1.1.1.100
   H(+) + a cis,cis-delta5,17-3-oxo-C36:2-[acp] + NADPH <-> a cis,cis-delta5,17-3-hydroxyC36:2[acp] + NADP(+)  (intracellular)
   Genes: MetaCyc_GH9O_2325_MONOMER

440. MNXR64025_i, EC 1.1.1.100
   H(+) + a cis,cis-delta17,35-3-oxo-C54:2-[acp] + NADPH <-> a cis,cis-delta17,35-3-hydroxyC54:2-[acp] + NADP(+)  (intracellular)
   Genes: MetaCyc_GH9O_2325_MONOMER

441. MNXR23871_i, EC 1.1.1.100
   H(+) + NADPH + a 3-oxo-decanoyl-[acp] <-> NADP(+) + an (R)-3-hydroxydecanoyl-[acp]  (intracellular)
   Genes: MetaCyc_GH9O_2325_MONOMER

442. MNXR20342_i, EC 4.2.1.59
   H2O + a trans-Δ2-decenoyl-[acp] <-> an (R)-3-hydroxydecanoyl-[acp]  (intracellular)
   Genes: MetaCyc_GH9O_2488_MONOMER

443. MNXR63284_i, EC 1.1.1.36
   H(+) + NADPH + acetoacetyl-CoA <-> (R)-3-hydroxybutanoyl-CoA(4-) + NADP(+)  (intracellular)
   Genes: MetaCyc_GH9O_2325_MONOMER

444. MNXR64037_i, EC 1.1.1.100
   H(+) + a cis,cis-delta9,21-3-oxo-C40:2-[acp] + NADPH <-> a cis,cis-delta9,21-3-hydroxyC40:2-[acp] + NADP(+)  (intracellular)
   Genes: MetaCyc_GH9O_2325_MONOMER

445. MNXR23868_i, EC 1.1.1.100
   H(+) + NADPH + a 3-oxo-octanoyl-[acp] <-> a (R)-3-hydroxyoctanoyl-[acp] + NADP(+)  (intracellular)
   Genes: MetaCyc_GH9O_2325_MONOMER

446. hydrogen:NADP+ oxidoreductase (MNXR56780_i), EC 1.12.1.2, 1.12.1.3
   H(+) + NADPH <-> NADP(+) + H2  (intracellular)
   Genes: MetaCyc_GH9O_1430_MONOMER or MetaCyc_GH9O_1431_MONOMER or MetaCyc_GH9O_3919_MONOMER or MetaCyc_GH9O_3920_MONOMER or MetaCyc_GH9O_3921_MONOMER or MetaCyc_GH9O_3922_MONOMER

447. MNXR62576_i
   2 H(+) + a reduced hydrogenase 3 <-> an oxidized hydrogenase 3 + H2  (intracellular)
   Genes: MetaCyc_GH9O_1430_MONOMER or MetaCyc_GH9O_1431_MONOMER or MetaCyc_GH9O_3919_MONOMER or MetaCyc_GH9O_3920_MONOMER or MetaCyc_GH9O_3921_MONOMER or MetaCyc_GH9O_3922_MONOMER

448. MNXR22038_i
   H(+) + a reduced hydrogenase 3 + CO(2) <-> an oxidized hydrogenase 3 + formate  (intracellular)

449. GTP 7,8-8,9-dihydrolase (MNXR2834_i), EC 3.5.4.16
   H2O + GTP <-> H(+) + formate + 7,8-dihydroneopterin 3'-triphosphate(4-)  (intracellular)
   Genes: MetaCyc_GH9O_818_MONOMER

450. MNXR20438_i, EC 5.-.-.-
   7,8-dihydroneopterin 3'-triphosphate(4-) <-> 7,8-dihydromonapterin triphosphate  (intracellular)
   Genes: MetaCyc_GH9O_3991_MONOMER

451. MNXR63939_i
   3 H2O + 7,8-dihydromonapterin triphosphate <-> 2 H(+) + 7,8-dihydromonapterin + 3 phosphate  (intracellular)

452. MNXR62226_i, EC 4.1.2.25
   glycolaldehyde + 2-amino-6-(hydroxymethyl)-7,8-dihydropteridin-4-ol <-> 7,8-dihydromonapterin  (intracellular)
   Genes: MetaCyc_GH9O_3991_MONOMER

453. MNXR63938_i, EC 1.5.1.-
   H(+) + NADPH + 7,8-dihydromonapterin <-> tetrahydromonapterin + NADP(+)  (intracellular)

454. MNXR64011_i, EC 1.1.1.100
   H(+) + a cis,cis-delta13,31-3-oxo-C50:2-[acp] + NADPH <-> a cis,cis-delta13,31-3-hydroxy C50:2-[acp] + NADP(+)  (intracellular)
   Genes: MetaCyc_GH9O_2325_MONOMER

455. MNXR23878_i, EC 1.1.1.100
   H(+) + NADPH + a 3-oxo-myristoyl-[acp] <-> NADP(+) + an (3R)-3-hydroxymyristoyl-[acp]  (intracellular)
   Genes: MetaCyc_GH9O_2325_MONOMER

456. MNXR23879_i, EC 4.2.1.59
   H2O + a trans tetradec-2-enoyl-[acp] <-> an (3R)-3-hydroxymyristoyl-[acp]  (intracellular)
   Genes: MetaCyc_GH9O_290_MONOMER

457. MNXR38093_i, EC 2.3.1.191
   H(+) + UDP-2,3-bis(3-hydroxytetradecanoyl)-D-glucosamine(2-) + holo-[acyl-carrier protein] <-> UDP-3-O-[(3R)-3-hydroxytetradecanoyl]-D-glucosamine(1-) + an (3R)-3-hydroxymyristoyl-[acp]  (intracellular)
   Genes: MetaCyc_GH9O_288_MONOMER

458. MNXR64052_i, EC 1.1.1.100
   H(+) + a cis-delta7-3-oxo-C26:1-[acp] + NADPH <-> a cis-delta7-3-hydroxyC26:1-[acp] + NADP(+)  (intracellular)
   Genes: MetaCyc_GH9O_2325_MONOMER

459. MNXR64065_i, EC 1.1.1.100
   H(+) + a cis,cis-delta15,27-3-oxo-C46:2-[acp] + NADPH <-> a cis,cis-delta15,27-3-hydroxyC46:2-[acp] + NADP(+)  (intracellular)
   Genes: MetaCyc_GH9O_2325_MONOMER

460. MNXR64059_i, EC 1.1.1.100
   H(+) + a cis,cis-delta19,37-3-oxo-C56:2-[acp] + NADPH <-> a cis,cis-delta19,37-3-hydroxy-C56:2-[acp] + NADP(+)  (intracellular)
   Genes: MetaCyc_GH9O_2325_MONOMER

461. MNXR64051_i, EC 1.1.1.100
   H(+) + a cis-delta15-3-oxo-C34:1-[acp] + NADPH <-> a cis-delta15-3-hydroxyC34:1-[acp] + NADP(+)  (intracellular)
   Genes: MetaCyc_GH9O_2325_MONOMER

462. MNXR64039_i, EC 1.1.1.100
   H(+) + a cis-delta13-3-oxo-C32:1-[acp] + NADPH <-> a cis-delta13-3-hydroxyC32:1-[acp] + NADP(+)  (intracellular)
   Genes: MetaCyc_GH9O_2325_MONOMER

463. MNXR23888_i, EC 1.1.1.100
   H(+) + a 3-oxo-petroslinoyl-[acp] + NADPH <-> a (R)-3-hydroxypetroselinoyl-[acp] + NADP(+)  (intracellular)
   Genes: MetaCyc_GH9O_2325_MONOMER

464. MNXR21506_i, EC 1.1.1.100
   H(+) + a 3-oxo-glutaryl-[acp] methyl ester + NADPH <-> a 3R-hydroxyglutaryl-[acp] methyl ester + NADP(+)  (intracellular)
   Genes: MetaCyc_GH9O_2325_MONOMER

465. MNXR21507_i, EC 4.2.1.59
   a 3R-hydroxyglutaryl-[acp] methyl ester <-> an enoylglutaryl-[acp] methyl ester + H2O  (intracellular)

466. MNXR62989_i, EC 1.1.1.100
   H(+) + NADPH + 3-oxo-docosapentaenoyl-CoA <-> NADP(+) + 3-hydroxy-docosapentaenoyl-CoA  (intracellular)
   Genes: MetaCyc_GH9O_2325_MONOMER

467. MNXR19616_i, EC 1.1.1.100
   H(+) + NADPH + a 3-oxoacyl-[acp] <-> NADP(+) + a (3R)-3-hydroxyacyl-[acyl-carrier protein]  (intracellular)
   Genes: MetaCyc_GH9O_2325_MONOMER

468. MNXR19611_i, EC 4.2.1.59
   H2O + a trans-2-enoyl-[acyl-carrier protein] <-> a (3R)-3-hydroxyacyl-[acyl-carrier protein]  (intracellular)

469. MNXR5632_i, EC 1.1.1.-, 1.1.1.42
   H(+) + oxalatosuccinate(3-) + NADPH <-> D-threo-isocitrate(3-) + NADP(+)  (intracellular)
   Genes: MetaCyc_GH9O_2273_MONOMER

470. MNXR444_i, EC 4.2.1.3
   H2O + cis-aconitate(3-) <-> D-threo-isocitrate(3-)  (intracellular)
   Genes: MetaCyc_GH9O_1536_MONOMER

471. RXN-14047
   citrate <-> D-threo-isocitrate(3-)  (intracellular)
   Genes: MetaCyc_GH9O_196_MONOMER or MetaCyc_GH9O_1536_MONOMER

472. MNXR3069_i, EC 1.1.1.42
   D-threo-isocitrate(3-) + NADP(+) <-> CO(2) + 2-oxoglutarate + NADPH  (intracellular)
   Genes: MetaCyc_GH9O_2273_MONOMER

473. MNXR3068_i, EC 1.1.1.286, 1.1.1.41
   D-threo-isocitrate(3-) + NAD(+) <-> NADH(2-) + CO(2) + 2-oxoglutarate  (intracellular)
   Genes: MetaCyc_GH9O_2273_MONOMER

474. MNXR22886_i, EC 4.1.1.72
   H(+) + 3-methyl-2-oxobutanoate <-> CO(2) + isobutyraldehyde  (intracellular)
   Genes: MetaCyc_GH9O_553_MONOMER

475. MNXR64082_i, EC 2.3.1.179
   a cis,cis-delta11,29-3-oxo-C48:2-[acp] + CO(2) + holo-[acyl-carrier protein] <-> a cis,cis-delta9,27-C46:2-[acp] + a malonyl-[acp]  (intracellular)
   Genes: MetaCyc_GH9O_590_MONOMER

476. MNXR64071_i, EC 2.3.1.179
   a malonyl-[acp] + a cis,cis-delta19-37-C56:2-[acp] <-> a cis,cis-delta21,39-3-oxo-C58:2-[acp] + CO(2) + holo-[acyl-carrier protein]  (intracellular)
   Genes: MetaCyc_GH9O_590_MONOMER

477. MNXR64088_i, EC 2.3.1.179
   a cis,cis-delta5,17-C36:2-[acp] + a malonyl-[acp] <-> a cis,cis-delta7,19-3-oxo-C38:2-[acp] + CO(2) + holo-[acyl-carrier protein]  (intracellular)
   Genes: MetaCyc_GH9O_590_MONOMER

478. MNXR64048_i, EC 2.3.1.179
   a cis,cis-delta5,23-C42:2-[acp] + a malonyl-[acp] <-> a cis,cis-delta7,25-3-oxo-C44:2-[acp] + CO(2) + holo-[acyl-carrier protein]  (intracellular)
   Genes: MetaCyc_GH9O_590_MONOMER

479. MNXR64076_i, EC 2.3.1.179
   a cis,cis-delta15,27-C46:2-[acp] + a malonyl-[acp] <-> a cis,cis-delta17,29-3-oxo-C48:2-[acp] + CO(2) + holo-[acyl-carrier protein]  (intracellular)
   Genes: MetaCyc_GH9O_590_MONOMER

480. MNXR64010_i, EC 2.3.1.179
   a cis,cis-delta11,29-C48:2-[acp] + a malonyl-[acp] <-> a cis,cis-delta13,31-3-oxo-C50:2-[acp] + CO(2) + holo-[acyl-carrier protein]  (intracellular)
   Genes: MetaCyc_GH9O_590_MONOMER

481. MNXR64023_i, EC 2.3.1.179
   a cis,cis-delta7,19-C38:2-[acp] + a malonyl-[acp] <-> a cis,cis-delta9,21-3-oxo-C40:2-[acp] + CO(2) + holo-[acyl-carrier protein]  (intracellular)
   Genes: MetaCyc_GH9O_590_MONOMER

482. MNXR64055_i, EC 2.3.1.179
   a cis,cis-delta17,35-C54:2-[acp] + a malonyl-[acp] <-> a cis,cis-delta19,37-3-oxo-C56:2-[acp] + CO(2) + holo-[acyl-carrier protein]  (intracellular)
   Genes: MetaCyc_GH9O_590_MONOMER

483. MNXR64087_i, EC 2.3.1.179
   a cis,cis-delta17,29-C48:2-[acp] + a malonyl-[acp] <-> a cis,cis-delta19,31-3-oxo-C50:2-[acp] + CO(2) + holo-[acyl-carrier protein]  (intracellular)
   Genes: MetaCyc_GH9O_590_MONOMER

484. MNXR64060_i, EC 2.3.1.179
   a cis,cis-delta13,25-C44:2-[acp] + a malonyl-[acp] <-> a cis,cis-delta15,27-3-oxo-C46:2-[acp] + CO(2) + holo-[acyl-carrier protein]  (intracellular)
   Genes: MetaCyc_GH9O_590_MONOMER

485. MNXR64046_i, EC 2.3.1.179
   a cis,cis-delta11,23-C42:2-[acp] + a malonyl-[acp] <-> a cis,cis-delta13,25-3-oxo-C44:2-[acp] + CO(2) + holo-[acyl-carrier protein]  (intracellular)
   Genes: MetaCyc_GH9O_590_MONOMER

486. MNXR64030_i, EC 2.3.1.179
   a cis,cis-delta3,15-C34:2-[acp] + a malonyl-[acp] <-> a cis,cis-delta5,17-3-oxo-C36:2-[acp] + CO(2) + holo-[acyl-carrier protein]  (intracellular)
   Genes: MetaCyc_GH9O_590_MONOMER

487. MNXR64090_i, EC 2.3.1.179
   a cis,cis-delta15,33-C52:2-[acp] + a malonyl-[acp] <-> a cis,cis-delta17,35-3-oxo-C54:2-[acp] + CO(2) + holo-[acyl-carrier protein]  (intracellular)
   Genes: MetaCyc_GH9O_590_MONOMER

488. MNXR64081_i, EC 2.3.1.179
   a cis,cis-delta3,21-C40:2-[acp] + a malonyl-[acp] <-> a cis,cis-delta5,23-3-oxo-C42:2-[acp] + CO(2) + holo-[acyl-carrier protein]  (intracellular)
   Genes: MetaCyc_GH9O_590_MONOMER

489. MNXR64070_i, EC 2.3.1.179
   a cis,cis-delta11,23-3-oxo-C42:2-[acp] + CO(2) + holo-[acyl-carrier protein] <-> a cis,cis-delta9,21-C40:2-[acp] + a malonyl-[acp]  (intracellular)
   Genes: MetaCyc_GH9O_590_MONOMER

490. MNXR64016_i, EC 2.3.1.179
   a cis,cis-delta13,31-C50:2-[acp] + a malonyl-[acp] <-> a cis,cis-delta15,33-3-oxo-C52:2-[acp] + CO(2) + holo-[acyl-carrier protein]  (intracellular)
   Genes: MetaCyc_GH9O_590_MONOMER

491. MNXR37885_i, EC 2.3.1.41
   CO(2) + a 3-oxo-palmitoyl-[acp] + holo-[acyl-carrier protein] <-> a myristoyl-[acp] + a malonyl-[acp]  (intracellular)

492. MNXR37201_i, EC 2.3.1.-
   holo-[acyl-carrier protein] + Kdo2-lipid A(6-) <-> (KDO)2-(lauroyl)-lipid IVA + a myristoyl-[acp]  (intracellular)
   Genes: MetaCyc_GH9O_1275_MONOMER

493. MNXR37202_i, EC 2.3.1.-
   (KDO)2-(palmitoleoyl-myristoyl)-lipid A + holo-[acyl-carrier protein] <-> a myristoyl-[acp] + (KDO)2-(palmitoleoyl)-lipid IVA  (intracellular)
   Genes: MetaCyc_GH9O_1275_MONOMER

494. MNXR62884_i, EC 6.2.1.20
   ATP + myristate + holo-[acyl-carrier protein] <-> diphosphate(3-) + AMP + a myristoyl-[acp]  (intracellular)

495. MNXR55353_i, EC 6.2.1.3
   diphosphate(3-) + (Z)-15-tetracosenoyl-CoA + AMP <-> CoA + ATP + nervonate  (intracellular)
   Genes: MetaCyc_GH9O_1395_MONOMER

496. MNXR64141_i, EC 6.2.1.-
   diphosphate(3-) + AMP + a 3-methyl-branched 2,3,4-saturated fatty acyl-CoA <-> CoA + ATP + a 3-methyl-branched 2,3,4-saturated fatty acid  (intracellular)
   Genes: MetaCyc_GH9O_1395_MONOMER

497. MNXR2015_i, EC 6.2.1.3
   diphosphate(3-) + AMP + linoleoyl-CoA(4-) <-> CoA + linoleate + ATP  (intracellular)
   Genes: MetaCyc_GH9O_1395_MONOMER

498. RXN66-483
   a 2-methyl branched 2,3,4-saturated fatty acid: + CoA + ATP <-> a 2-methyl branched 2,3,4-saturated fatty acyl-CoA: + diphosphate(3-) + AMP  (intracellular)
   Genes: MetaCyc_GH9O_1395_MONOMER

499. MNXR62726_i, EC 6.2.1.3
   diphosphate(3-) + AMP + eicosapentaenoyl-CoA <-> CoA + all-cis-5,8,11,14,17-icosapentaenoate + ATP  (intracellular)
   Genes: MetaCyc_GH9O_1395_MONOMER

500. MNXR55347_i, EC 6.2.1.3
   diphosphate(3-) + AMP + α-linolenoyl-CoA <-> CoA + ATP + alpha-linolenate  (intracellular)
   Genes: MetaCyc_GH9O_1395_MONOMER

501. MNXR1994_i, EC 6.2.1.3
   caprate + CoA + ATP <-> diphosphate(3-) + AMP + decanoyl-CoA  (intracellular)
   Genes: MetaCyc_GH9O_1395_MONOMER

502. MNXR63112_i, EC 1.3.8.7
   an oxidized electron-transfer flavoprotein + decanoyl-CoA <-> a reduced electron-transfer flavoprotein + trans-dec-2-enoyl-CoA  (intracellular)
   Genes: MetaCyc_GH9O_1974_MONOMER or MetaCyc_GH9O_3286_MONOMER

503. MNXR62459_i, EC 1.3.8.7
   an oxidized electron-transfer flavoprotein + a medium-chain 2,3,4-saturated fatty acyl CoA <-> a reduced electron-transfer flavoprotein + a medium-chain trans-2,3-dehydroacyl-CoA  (intracellular)
   Genes: MetaCyc_GH9O_1974_MONOMER or MetaCyc_GH9O_3286_MONOMER

504. MNXR61857_i, EC 1.3.8.-
   an oxidized electron-transfer flavoprotein + a 2,3,4-saturated fatty acyl CoA <-> a reduced electron-transfer flavoprotein + a trans-2-enoyl-CoA  (intracellular)
   Genes: MetaCyc_GH9O_1974_MONOMER or MetaCyc_GH9O_3286_MONOMER

505. MNXR20180_i, EC 1.3.8.1
   crotonoyl-CoA(4-) + a reduced electron-transfer flavoprotein <-> an oxidized electron-transfer flavoprotein + butanoyl-CoA  (intracellular)

506. MNXR63858_i, EC 1.3.8.4
   an oxidized electron-transfer flavoprotein + isovaleryl-CoA <-> a reduced electron-transfer flavoprotein + 3-methylcrotonyl-CoA  (intracellular)
   Genes: MetaCyc_GH9O_5500_MONOMER

507. MNXR36760_i, EC 1.3.8.5
   an oxidized electron-transfer flavoprotein + 2-methylbutanoyl-CoA <-> a reduced electron-transfer flavoprotein + 2-methylbut-2-enoyl-CoA  (intracellular)

508. MNXR61623_i, EC 2.8.3.9
   acetoacetate + butanoyl-CoA <-> butyrate + acetoacetyl-CoA  (intracellular)

509. MNXR61851_i, EC 2.3.1.9
   CoA + acetoacetyl-CoA <-> 2 acetyl-CoA(4-)  (intracellular)
   Genes: MetaCyc_GH9O_3749_MONOMER

510. MNXR63113_i, EC 2.3.1.16
   CoA + 3-oxodecanoyl-CoA <-> acetyl-CoA(4-) + octanoyl-CoA(4-)  (intracellular)
   Genes: MetaCyc_GH9O_576_MONOMER or MetaCyc_GH9O_4928_MONOMER

511. MNXR61995_i, EC 2.3.1.16
   CoA + 3-oxo-fatty acyl-CoA(4-) <-> acetyl-CoA(4-) + a 2,3,4-saturated fatty acyl CoA  (intracellular)
   Genes: MetaCyc_GH9O_576_MONOMER or MetaCyc_GH9O_4928_MONOMER

512. MNXR64197_i, EC 3.1.2.2
   H2O + a 2,3,4-saturated fatty acyl CoA <-> H(+) + CoA + a 2,3,4-saturated fatty acid  (intracellular)

513. MNXR61858_i, EC 6.2.1.3
   diphosphate(3-) + AMP + a 2,3,4-saturated fatty acyl CoA <-> CoA + ATP + a 2,3,4-saturated fatty acid  (intracellular)
   Genes: MetaCyc_GH9O_1395_MONOMER

514. MNXR61853_i, EC 2.3.1.169
   CoA + a [methyl-Co(III) corrinoid Fe-S protein] + carbon monoxide <-> acetyl-CoA(4-) + a [Co(I) corrinoid Fe-S protein]  (intracellular)
   Genes: MetaCyc_GH9O_5259_MONOMER

515. MNXR37180_i, EC 2.3.1.79
   CoA + 1-O-acetylmaltose <-> acetyl-CoA(4-) + beta-maltose  (intracellular)
   Genes: MetaCyc_GH9O_3095_MONOMER

516. MNXR39720_i, EC 3.2.1.20
   H2O + alpha-maltotriose <-> beta-maltose + alpha-D-glucose  (intracellular)
   Genes: MetaCyc_GH9O_3179_MONOMER or MetaCyc_GH9O_4967_MONOMER

517. MNXR61672_i, EC 3.2.1.1
   starch + H2O <-> glucose + beta-maltose  (intracellular)
   Genes: MetaCyc_GH9O_4542_MONOMER

518. MNXR62565_i, EC 3.2.1.-
   starch + H2O <-> D-glucopyranose + linear maltodextrin + beta-maltose  (intracellular)
   Genes: MetaCyc_GH9O_4542_MONOMER

519. MNXR61690_i, EC 3.2.1.141
   alpha,alpha-trehalose + linear maltodextrin <-> a maltooligosyl-trehalose  (intracellular)
   Genes: MetaCyc_GH9O_4542_MONOMER

520. MNXR61837_i, EC 5.4.99.15
   linear maltodextrin <-> a maltooligosyl-trehalose  (intracellular)
   Genes: MetaCyc_GH9O_1737_MONOMER

521. MNXR62566_i, EC 2.4.1.25
   linear maltodextrin + alpha-D-glucose <-> linear maltodextrin + beta-maltose  (intracellular)
   Genes: MetaCyc_GH9O_4362_MONOMER

522. MNXR63227_i, EC 3.2.1.68
   H2O + glycogen <-> linear maltodextrin  (intracellular)
   Genes: MetaCyc_GH9O_1738_MONOMER

523. MNXR39733_i
   beta-D-glucose + alpha-maltoheptaose <-> alpha-maltohexaose + beta-maltose  (intracellular)
   Genes: MetaCyc_GH9O_4362_MONOMER

524. MNXR39730_i, EC 2.4.1.25
   beta-D-glucose + alpha-maltotetraose <-> alpha-maltotriose + beta-maltose  (intracellular)
   Genes: MetaCyc_GH9O_4362_MONOMER

525. MNXR39737_i, EC 2.4.1.1
   alpha-maltotriose + alpha-D-glucose 1-phosphate(2-) <-> alpha-maltotetraose + phosphate  (intracellular)
   Genes: MetaCyc_GH9O_4363_MONOMER

526. MNXR63884_i, EC 3.2.1.33
   H2O + limit dextrin <-> alpha-maltotetraose + a debranched limit dextrin  (intracellular)
   Genes: MetaCyc_GH9O_4381_MONOMER

527. MNXR37839_i, EC 2.4.1.1
   alpha-D-glucose 1-phosphate(2-) <-> a debranched limit dextrin + phosphate  (intracellular)
   Genes: MetaCyc_GH9O_4363_MONOMER

528. MNXR19762_i, EC 3.2.1.33
   beta-D-glucose + a debranched limit dextrin <-> a limit dextrin with short branches + H2O  (intracellular)

529. MNXR63669_i, EC 2.4.1.25
   limit dextrin <-> a limit dextrin with short branches  (intracellular)
   Genes: MetaCyc_GH9O_4362_MONOMER

530. MNXR62592_i, EC 2.4.1.25
   alpha-maltotriose + glucan <-> D-glucopyranose + glucan  (intracellular)
   Genes: MetaCyc_GH9O_4362_MONOMER

531. D-Glucose-1-phosphate phosphohydrolase (MNXR33042_i), EC 3.1.3.10
   H2O + alpha-D-glucose 1-phosphate(2-) <-> D-glucopyranose + phosphate  (intracellular)
   Genes: MetaCyc_GH9O_2429_MONOMER

532. MNXR61962_i, EC 5.3.1.5
   D-glucopyranose <-> keto-D-fructose  (intracellular)
   Genes: MetaCyc_GH9O_4536_MONOMER

533. MNXR24215_i, EC 3.1.3.-
   H2O + D-fructofuranose 1-phosphate(2-) <-> keto-D-fructose + phosphate  (intracellular)
   Genes: MetaCyc_GH9O_3497_MONOMER

534. MNXR37417_i, EC 2.7.1.4
   H(+) + ADP + beta-D-fructofuranose 6-phosphate(2-) <-> keto-D-fructose + ATP  (intracellular)
   Genes: MetaCyc_GH9O_3190_MONOMER

535. MNXR61734_i, EC 3.2.1.1, 3.2.1.98
   H2O + alpha-D-glucose <-> alpha-maltohexaose + alpha-D-glucose  (intracellular)
   Genes: MetaCyc_GH9O_4542_MONOMER

536. MNXR14493_i, EC 3.2.1.107, 3.2.1.20, 3.2.1.22, 3.2.1.48, 3.2.1.84
   H2O + alpha-maltose <-> 2 alpha-D-glucose  (intracellular)
   Genes: MetaCyc_GH9O_4967_MONOMER

537. MNXR62020_i, EC 3.2.1.20
   H2O + alpha-D-glucose <-> alpha-D-glucose + alpha-D-glucose  (intracellular)
   Genes: MetaCyc_GH9O_3179_MONOMER or MetaCyc_GH9O_4967_MONOMER

538. MNXR61869_i, EC 3.2.1.1
   H2O + alpha-D-glucose <-> alpha-maltopentaose + alpha-D-glucose  (intracellular)
   Genes: MetaCyc_GH9O_1185_MONOMER or MetaCyc_GH9O_4542_MONOMER

539. MNXR13851_i, EC 3.2.1.28
   beta-D-glucose + alpha-D-glucose <-> alpha,alpha-trehalose + H2O  (intracellular)
   Genes: MetaCyc_GH9O_1421_MONOMER or MetaCyc_GH9O_4461_MONOMER

540. MNXR63373_i, EC 2.4.1.18
   alpha-D-glucose <-> starch  (intracellular)
   Genes: MetaCyc_GH9O_4382_MONOMER

541. MNXR22478_i, EC 3.2.1.1
   starch + H2O <-> a large-branched glucan  (intracellular)
   Genes: MetaCyc_GH9O_4542_MONOMER

542. MNXR61970_i, EC 2.4.1.18
   alpha-D-glucose <-> glycogen  (intracellular)
   Genes: MetaCyc_GH9O_4382_MONOMER

543. MNXR61973_i, EC 2.4.1.1
   limit dextrin + alpha-D-glucose 1-phosphate(2-) <-> glycogen + phosphate  (intracellular)
   Genes: MetaCyc_GH9O_4378_MONOMER or MetaCyc_GH9O_4363_MONOMER

544. MNXR22897_i, EC 2.4.1.18
   glycogen <-> a glucosylated glycogenin  (intracellular)
   Genes: MetaCyc_GH9O_4382_MONOMER

545. MNXR63367_i, EC 2.4.1.11
   a glucosylated glycogenin + UDP <-> a glucosylated glycogenin + UDP-D-glucose(2-)  (intracellular)
   Genes: MetaCyc_GH9O_4379_MONOMER

546. MNXR61899_i, EC 2.4.1.12
   cellulose + UDP <-> cellulose + UDP-D-glucose(2-)  (intracellular)
   Genes: MetaCyc_GH9O_4482_MONOMER or MetaCyc_GH9O_4484_MONOMER or MetaCyc_GH9O_4485_MONOMER

547. MNXR61898_i, EC 2.4.1.29
   GDP(2-) + a 1,4-β-D-glucan <-> cellulose + GDP-D-glucose  (intracellular)
   Genes: MetaCyc_GH9O_4482_MONOMER or MetaCyc_GH9O_4485_MONOMER

548. MNXR49662_i, EC 3.2.1.4
   cellodextrin <-> cellulose + H2O  (intracellular)
   Genes: MetaCyc_GH9O_4483_MONOMER

549. MNXR63881_i, EC 2.4.1.58
   H(+) + UDP + galactosyl-(glucosyl)3-(heptosyl)3-Kdo2-lipid A-bisphosphate <-> UDP-D-glucose(2-) + galactosyl-(glucosyl)2-(heptosyl)3-Kdo2-lipid A-bisphosphate  (intracellular)
   Genes: MetaCyc_GH9O_4603_MONOMER

550. MNXR63880_i, EC 2.4.1.73
   H(+) + UDP + galactosyl-(glucosyl)2-(heptosyl)3-Kdo2-lipid A-bisphosphate <-> UDP-D-glucose(2-) + galactosyl-glucosyl-(heptosyl)3-Kdo2-lipid A-bisphosphate  (intracellular)
   Genes: MetaCyc_GH9O_4604_MONOMER

551. MNXR63879_i, EC 2.4.1.44
   H(+) + UDP + galactosyl-glucosyl-(heptosyl)3-Kdo2-lipid A-bisphosphate <-> UDP-alpha-D-galactose + glucosyl-(heptosyl)3-Kdo2-lipid A-bisphosphate  (intracellular)
   Genes: MetaCyc_GH9O_4605_MONOMER

552. MNXR37957_i, EC 2.7.1.-
   H(+) + ADP + glucosyl-(heptosyl)3-Kdo2-lipid A-bisphosphate <-> ATP + glucosyl-(heptosyl)3-Kdo2-lipid A-phosphate  (intracellular)
   Genes: MetaCyc_GH9O_4602_MONOMER

553. MNXR37956_i, EC 2.4.-.-
   H(+) + ADP + glucosyl-(heptosyl)3-Kdo2-lipid A-phosphate <-> ADP-L-glycero-beta-D-manno-heptose + glucosyl-(heptosyl)2-Kdo2-lipid A-phosphate  (intracellular)
   Genes: MetaCyc_GH9O_4609_MONOMER

554. MNXR37955_i, EC 2.7.1.-
   H(+) + ADP + glucosyl-(heptosyl)2-Kdo2-lipid A-phosphate <-> ATP + glucosyl-(heptosyl)2-Kdo2-lipid A  (intracellular)
   Genes: MetaCyc_GH9O_4607_MONOMER

555. MNXR63878_i, EC 2.4.1.-
   H(+) + UDP + glucosyl-(heptosyl)2-Kdo2-lipid A <-> UDP-D-glucose(2-) + (heptosyl)2-Kdo2-lipid A  (intracellular)
   Genes: MetaCyc_GH9O_4608_MONOMER

556. MNXR37951_i, EC 2.-.-.-
   H(+) + ADP + (heptosyl)2-Kdo2-lipid A <-> ADP-L-glycero-beta-D-manno-heptose + heptosyl-Kdo2-lipid A  (intracellular)
   Genes: MetaCyc_GH9O_4597_MONOMER or MetaCyc_GH9O_4598_MONOMER

557. MNXR37961_i, EC 2.4.-.-
   H(+) + ADP + lipid A-core <-> ADP-L-glycero-beta-D-manno-heptose + galactosyl-(glucosyl)3-(heptosyl)3-Kdo2-lipid A-bisphosphate  (intracellular)

558. MNXR37953_i, EC 2.4.-.-
   2 H(+) + ADP-L-glycero-beta-D-manno-heptose + Kdo2-lipid A(6-) <-> ADP + heptosyl-Kdo2-lipid A  (intracellular)
   Genes: MetaCyc_GH9O_4598_MONOMER

559. MNXR61972_i, EC 2.4.1.21
   ADP + alpha-D-glucose <-> ADP-D-glucose + alpha-D-glucose  (intracellular)
   Genes: MetaCyc_GH9O_4379_MONOMER

560. MNXR22483_i, EC 2.4.1.25
   a long-linear glucan + alpha-D-glucose <-> a short glucan  (intracellular)
   Genes: MetaCyc_GH9O_4362_MONOMER

561. MNXR22480_i, EC 3.2.1.1
   H2O + a long-linear glucan <-> a short glucan  (intracellular)
   Genes: MetaCyc_GH9O_4542_MONOMER

562. MNXR24111_i, EC 2.3.1.12
   CoA + a [pyruvate dehydrogenase E2 protein] N6-S-acetyldihydrolipoyl-L-lysine <-> a [pyruvate dehydrogenase E2 protein] N6-dihydrolipoyl-L-lysine + acetyl-CoA(4-)  (intracellular)
   Genes: MetaCyc_GH9O_188_MONOMER or MetaCyc_GH9O_189_MONOMER or MetaCyc_GH9O_2586_MONOMER

563. MNXR24110_i, EC 1.8.1.4
   H(+) + NADH(2-) + a [pyruvate dehydrogenase E2 protein] N6-lipoyl-L-lysine <-> a [pyruvate dehydrogenase E2 protein] N6-dihydrolipoyl-L-lysine + NAD(+)  (intracellular)
   Genes: MetaCyc_GH9O_188_MONOMER or MetaCyc_GH9O_191_MONOMER or MetaCyc_GH9O_2586_MONOMER

564. fluoroacetaldehyde:NAD+ oxidoreductase (MNXR8037_i), EC 1.2.1.69
   H2O + fluoroacetaldehyde + NAD(+) <-> 2 H(+) + NADH(2-) + fluoroacetate  (intracellular)

565. MNXR37188_i, EC 1.1.1.57
   H(+) + NADH(2-) + keto-D-fructuronate <-> D-mannonate + NAD(+)  (intracellular)
   Genes: MetaCyc_GH9O_3906_MONOMER

566. MNXR21032_i, EC 1.1.1.1
   H(+) + NADH(2-) + (5-hydroxyindol-3-yl)acetaldehyde <-> NAD(+) + 5-hydroxytryptophol  (intracellular)
   Genes: MetaCyc_GH9O_1491_MONOMER or MetaCyc_GH9O_1728_MONOMER or MetaCyc_GH9O_2684_MONOMER

567. MNXR4977_i, EC 1.1.1.58
   H(+) + NADH(2-) + D-tagaturonate <-> D-altronate + NAD(+)  (intracellular)
   Genes: MetaCyc_GH9O_3906_MONOMER

568. MNXR5767_i, EC 1.1.1.-, 1.1.1.41
   H(+) + NADH(2-) + oxalatosuccinate(3-) <-> D-threo-isocitrate(3-) + NAD(+)  (intracellular)
   Genes: MetaCyc_GH9O_2273_MONOMER

569. MNXR37261_i, EC 1.14.13.83
   H2O + NAD(+) + precorrin-3B <-> H(+) + NADH(2-) + precorrin-3A(7-) + dioxygen  (intracellular)

570. MNXR22349_i
   NADH(2-) + H2O <-> (6R)-6beta-hydroxy-1,4,5,6-tetrahydronicotinamide adenine dinucleotide  (intracellular)

571. R04049 (MNXR1516_i), EC 1.1.1.125
   H(+) + NADH(2-) + 3-dehydro-2-deoxy-D-gluconate <-> 2-deoxy-D-gluconate + NAD(+)  (intracellular)
   Genes: MetaCyc_GH9O_3746_MONOMER

572. RXN-13854
   NH4(+) + 2 H2O + 3 NAD(+) <-> nitrite + 3 NADH(2-) + 4 H(+)  (intracellular)
   Genes: MetaCyc_GH9O_4314_MONOMER

573. MNXR22348_i
   NADH(2-) + H2O <-> (6S)-6beta-hydroxy-1,4,5,6-tetrahydronicotinamide adenine dinucleotide  (intracellular)

574. MNXR9877_i, EC 3.6.1.18, 3.6.1.22, 3.6.1.9
   2 H(+) + AMP + NMNH <-> NADH(2-) + H2O  (intracellular)
   Genes: MetaCyc_GH9O_5145_MONOMER

575. RXN-13909
   q-10-formyldihydrofolate: C20H19N7O7 + NADH(2-) + H(+) <-> 10-formyltetrahydrofolate(2-) + NAD(+)  (intracellular)
   Genes: MetaCyc_GH9O_2979_MONOMER

576. MNXR62026_i, EC 2.1.2.9
   (6S)-5,6,7,8-tetrahydrofolate + N-formylmethionyl-tRNA(fMet) <-> 10-formyltetrahydrofolate(2-) + L-methionyl-tRNA(fMet)  (intracellular)
   Genes: MetaCyc_GH9O_4239_MONOMER

577. MNXR37719_i, EC 1.5.1.-
   5,6,7,8-tetrahydrobiopterin + NAD(+) <-> H(+) + NADH(2-) + 7,8-dihydrobiopterin  (intracellular)
   Genes: MetaCyc_GH9O_2979_MONOMER

578. MNXR37718_i, EC 4.2.1.96
   4a-hydroxytetrahydrobiopterin <-> H2O + 7,8-dihydrobiopterin  (intracellular)

579. L-Histidinol:NAD+ oxidoreductase (MNXR2968_i), EC 1.1.1.23
   3 H(+) + 2 NADH(2-) + L-histidine zwitterion <-> L-histidinol(1+) + H2O + 2 NAD(+)  (intracellular)
   Genes: MetaCyc_GH9O_959_MONOMER

580. (S)-Propane-1,2-diol:NAD+ oxidoreductase (MNXR645_i), EC 1.1.1.77
   H(+) + NADH(2-) + (S)-lactaldehyde <-> (S)-propane-1,2-diol + NAD(+)  (intracellular)
   Genes: MetaCyc_GH9O_3690_MONOMER